Path2Models BMID000000141170: beta-Alanine metabolism
Organism: Vibrio parahaemolyticus serotype O3:K6 (strain RIMD 2210633)
9 reactions and 14 genes.
The model assigns no subsystems; reactions are grouped by the KEGG pathway of their KEGG reaction, so a group may be only a fragment of its pathway. Arrows are two-way because the pipeline did not curate directions.

1. 4-aminobutanal:NAD+ 1-oxidoreductase, EC 1.2.1.-, 1.2.1.19, 1.2.1.3
   H2O + 4-ammoniobutanal + NAD(+) ⇌ 2 H(+) + NADH(2-) + 4-aminobutanoate  (intracellular)
   Genes: exaC [VP1703] or VP1776

2. 3-Oxopropanoate:NAD+ oxidoreductase (decarboxylating, CoA-acetylating), EC 1.2.1.-, 1.2.1.18, 1.2.1.27
   CoA + 3-oxopropanoate + NAD(+) ⇌ NADH(2-) + CO(2) + acetyl-CoA(4-)  (intracellular)
   Genes: VP_RS18185 [VPA0621] or VP_RS20545 [VPA1122] or MetaCyc_GHK4_3854_MONOMER

3. 3-Oxopropanoate:NADP+ oxidoreductase (decarboxylating, CoA-acetylating), EC 1.2.1.-, 1.2.1.18
   CO(2) + acetyl-CoA(4-) + NADPH ⇌ CoA + 3-oxopropanoate + NADP(+)  (intracellular)
   Genes: VP_RS18185 [VPA0621] or VP_RS20545 [VPA1122]

4. beta-alanine:2-oxoglutarate aminotransferase, EC 2.6.1.19, 2.6.1.55
   3-oxopropanoate + L-glutamate ⇌ beta-alanine zwitterion + 2-oxoglutarate  (intracellular)
   Genes: gabT [VP1771] or VP_RS16405 [VPA0234] or MetaCyc_GHK4_1822_MONOMER or MetaCyc_GHK4_3466_MONOMER

5. (R)-Pantoate:beta-alanine ligase (AMP-forming), EC 6.3.2.1
   H(+) + diphosphate(3-) + AMP + (R)-pantothenate ⇌ beta-alanine zwitterion + ATP + (R)-pantoate  (intracellular)
   Genes: panC [VP2507] or MetaCyc_GHK4_2566_MONOMER

6. L-aspartate 1-carboxy-lyase (beta-alanine-forming), EC 4.1.1.11, 4.1.1.15
   H(+) + L-aspartate(1-) ⇌ CO(2) + beta-alanine zwitterion  (intracellular)
   Genes: panP [VP1237]

7. 3-aminopropanal:NAD+ oxidoreductase, EC 1.2.1.-, 1.2.1.19, 1.2.1.3, 1.2.1.5, 1.2.1.8
   H2O + 3-ammoniopropanal + NAD(+) ⇌ 2 H(+) + NADH(2-) + beta-alanine zwitterion  (intracellular)
   Genes: exaC [VP1703] or VP1776

8. L-Alanine:3-oxopropanoate aminotransferase, EC 2.6.1.18
   3-oxopropanoate + L-alanine zwitterion ⇌ beta-alanine zwitterion + pyruvate  (intracellular)
   Genes: gabT [VP1771] or VP_RS16405 [VPA0234]

9. 3-Hydroxypropionyl-CoA hydro-lyase, EC 4.2.1.116, 4.2.1.17
   H2O + acryloyl-CoA(4-) ⇌ 3-hydroxypropanoyl-CoA(4-)  (intracellular)
   Genes: fadB [VP0030] or fadJ [VP2208]

Genes: exaC, VP1776, fadB, fadJ, VP_RS18185, VP_RS20545, MetaCyc_GHK4_3854_MONOMER, gabT, VP_RS16405, MetaCyc_GHK4_1822_MONOMER, MetaCyc_GHK4_3466_MONOMER, panC, MetaCyc_GHK4_2566_MONOMER, panP